iIS312_20260219_3985 (ranaabarghout/kinGEMs): tRNA charging
Organism: an organism or community that the file does not name
17 reactions and 20 genes.
The model file names no subsystems; reactions are grouped by the subsystem or pathway that their identifiers have in BiGG, VMH, KEGG or MetaCyc, so a group may be only a fragment of its pathway.

1. Asparaginyl-tRNA synthetase (ASNTRS), EC 6.1.1.22
   L-Asparagine + ATP C10H12N5O13P3 + TRNA Asn C10H17O10PR2 -> AMP C10H12N5O7P + L-Asparaginyl-tRNA(Asn) + Diphosphate  (cytosol)
   Genes: TCDM_04713
   KEGG R03648; MetaNetX MNXR96064

2. Aspartyl-tRNA synthetase (ASPTRS), EC 6.1.1.12, 6.1.1.23
   L-Aspartate + ATP C10H12N5O13P3 + TRNA(Asp) -> AMP C10H12N5O7P + L-Aspartyl-tRNA(Asp) + Diphosphate  (cytosol)
   Genes: TCDM_08491 or TCDM_09037
   KEGG R05577; MetaNetX MNXR96101

3. Alanyl-tRNA synthetase (ALATRS), EC 6.1.1.7
   L-Alanine + ATP C10H12N5O13P3 + TRNA(Ala) -> L-Alanyl-tRNA(Ala) + AMP C10H12N5O7P + Diphosphate  (cytosol)
   Genes: TCDM_08637
   MetaNetX MNXR95701

4. Arginyl-tRNA synthetase (ARGTRS), EC 6.1.1.19
   L-Arginine + ATP C10H12N5O13P3 + TRNA(Arg) -> AMP C10H12N5O7P + L-Arginyl-tRNA(Arg) + Diphosphate  (cytosol)
   Genes: TCDM_04526
   KEGG R03646; MetaNetX MNXR95950

5. Phenylalanyl-tRNA synthetase (PHETRS), EC 6.1.1.20
   ATP C10H12N5O13P3 + L-Phenylalanine + TRNA(Phe) -> AMP C10H12N5O7P + L-Phenylalanyl-tRNA(Phe) + Diphosphate  (cytosol)
   Genes: TCDM_04396 or TCDM_04472
   KEGG R03660; MetaNetX MNXR102634

6. Tyrosyl-tRNA synthetase (TYRTRS), EC 6.1.1.1
   ATP C10H12N5O13P3 + TRNA(Tyr) + L-Tyrosine -> AMP C10H12N5O7P + Diphosphate + L-Tyrosyl-tRNA(Tyr)  (cytosol)
   Genes: TCDM_06724
   KEGG R02918; MetaNetX MNXR105001

7. Prolyl-tRNA synthetase (PROTRS), EC 6.1.1.15
   ATP C10H12N5O13P3 + L-Proline + TRNA(Pro) -> AMP C10H12N5O7P + Diphosphate + L-Prolyl-tRNA(Pro)  (cytosol)
   Genes: TCDM_05295
   KEGG R03661; MetaNetX MNXR103208

8. Leucyl-tRNA synthetase (LEUTRS), EC 6.1.1.4
   ATP C10H12N5O13P3 + L-Leucine + TRNA(Leu) -> AMP C10H12N5O7P + L-Leucyl-tRNA(Leu) + Diphosphate  (cytosol)
   Genes: TCDM_08673
   KEGG R03657; MetaNetX MNXR101053

9. Isoleucyl-tRNA synthetase (ILETRS), EC 6.1.1.5
   ATP C10H12N5O13P3 + L-Isoleucine + TRNA(Ile) -> AMP C10H12N5O7P + L-Isoleucyl-tRNA(Ile) + Diphosphate  (cytosol)
   Genes: TCDM_03509
   KEGG R03656; MetaNetX MNXR100820

10. Valyl-tRNA synthetase (VALTRS), EC 6.1.1.9
   ATP C10H12N5O13P3 + TRNA(Val) + L-Valine -> AMP C10H12N5O7P + Diphosphate + L-Valyl-tRNA(Val)  (cytosol)
   Genes: TCDM_14317
   KEGG R03665; MetaNetX MNXR105186

11. Cysteinyl-tRNA synthetase (CYSTRS), EC 6.1.1.16, 6.1.1.15
   ATP C10H12N5O13P3 + L-Cysteine + TRNA(Cys) -> AMP C10H12N5O7P + L-Cysteinyl-tRNA(Cys) + Diphosphate  (cytosol)
   Genes: TCDM_05846
   KEGG R03650; MetaNetX MNXR97018

12. Glutaminyl-tRNA synthetase (GLNTRS), EC 6.1.1.18
   ATP C10H12N5O13P3 + L-Glutamine + TRNA(Gln) -> AMP C10H12N5O7P + L-Glutaminyl-tRNA(Gln) + Diphosphate  (cytosol)
   Genes: TCDM_03150
   KEGG R03652; MetaNetX MNXR100257

13. Seryl-tRNA synthetase (SERTRS), EC 6.1.1.11
   ATP C10H12N5O13P3 + L-Serine + TRNA(Ser) -> AMP C10H12N5O7P + Diphosphate + L-Seryl-tRNA(Ser)  (cytosol)
   Genes: TCDM_00585
   KEGG R03662; MetaNetX MNXR104350

14. Threonyl-tRNA synthetase (THRTRS), EC 6.1.1.3
   ATP C10H12N5O13P3 + L-Threonine + TRNA(Thr) -> AMP C10H12N5O7P + Diphosphate + L-Threonyl-tRNA(Thr)  (cytosol)
   Genes: TCDM_08438
   KEGG R03663; MetaNetX MNXR104848

15. Glycyl-tRNA synthetase (GLYTRS), EC 6.1.1.14
   ATP C10H12N5O13P3 + Glycine + TRNA(Gly) -> AMP C10H12N5O7P + Glycyl-tRNA(Gly) + Diphosphate  (cytosol)
   Genes: TCDM_07596
   KEGG R03654; MetaNetX MNXR100365

16. Histidyl-tRNA synthetase (HISTRS), EC 6.1.1.21
   ATP C10H12N5O13P3 + L-Histidine + TRNA(His) -> AMP C10H12N5O7P + L-Histidyl-tRNA(His) + Diphosphate  (cytosol)
   Genes: TCDM_08465
   KEGG R03655; MetaNetX MNXR100643

17. Lysyl-tRNA synthetase (LYSTRS), EC 6.1.1.6
   ATP C10H12N5O13P3 + L-Lysine + TRNA(Lys) -> AMP C10H12N5O7P + L-Lysine-tRNA (Lys) + Diphosphate  (cytosol)
   Genes: TCDM_06264 or TCDM_08178
   KEGG R03658; MetaNetX MNXR101264

Genes: TCDM_04713, TCDM_08491, TCDM_09037, TCDM_08637, TCDM_04526, TCDM_04396, TCDM_04472, TCDM_06724, TCDM_05295, TCDM_08673, TCDM_03509, TCDM_14317, TCDM_05846, TCDM_03150, TCDM_00585, TCDM_08438, TCDM_07596, TCDM_08465, TCDM_06264, TCDM_08178